gamma-resorcylate degradation I in an organism or community that the file does not name
Subsystem of ecoli_k12 (kshitijtandon/fisabio-gapseq-workshop), a genome-scale metabolic model of an organism or community that the file does not name. It holds 3 reactions and 8 genes.

- H+ + NADH + Maleylacetate => NAD + 3-Oxoadipate in the cytosol. 3-oxoadipate:NAD+ oxidoreductase (EC 1.3.1.32), encoded by NP_414846.1 or NP_415816.1 or NP_415903.4 or NP_415933.1 or NP_415961.1 or NP_416042.2 or NP_417147.1 or NP_418045.4. KEGG R02988; MetaNetX MNXR107871.
- H+ + NADPH + Maleylacetate => NADP + 3-Oxoadipate in the cytosol. 3-oxoadipate:NADP+ oxidoreductase (EC 1.3.1.32), encoded by NP_414846.1 or NP_415816.1 or NP_415903.4 or NP_415933.1 or NP_415961.1 or NP_416042.2 or NP_417147.1 or NP_418045.4. KEGG R02989; MetaNetX MNXR107872.
- H+ + NADH + 5-Methylmaleylacetate => NAD + 2-Methyl-3-oxoadipate in the cytosol. maleylacetate reductase (EC 1.3.1.32), encoded by NP_414846.1 or NP_415816.1 or NP_415903.4 or NP_415933.1 or NP_415961.1 or NP_416042.2 or NP_417147.1 or NP_418045.4.

Genes: NP_414846.1, NP_415816.1, NP_415903.4, NP_415933.1, NP_415961.1, NP_416042.2, NP_417147.1, NP_418045.4